One subsystem of iCTH669 (maranasgroup/ctRBA), a genome-scale metabolic model of an organism or community that the file does not name: 13 reactions and 18 genes.
The model file names no subsystems; reactions are grouped by the subsystem or pathway that their identifiers have in BiGG, VMH, KEGG or MetaCyc, so a group may be only a fragment of its pathway.

- 2 Oxoglutarate c + L Phenylalanine c ⇌ L Glutamate c + Phenylpyruvate_c in the cytosol. Phenylalanine transaminase (EC 2.6.1.1, 2.6.1.5, 2.6.1.9, 2.6.1.57), encoded by GenBank_aminotransferase_class_I_and_II_Clo1313_1467 or GenBank_aminotransferase_class_I_and_II_Clo1313_1657 or GenBank_histidinol__phosphate_aminotransferase_Clo1313_0424 or GenBank_histidinol__phosphate_aminotransferase_Clo1313_1619. Rhea 25152, 25153, 25154, 25155; KEGG R00694; MetaNetX MNXR32168.
- 2 Oxoglutarate c + L Tyrosine c ⇌ p hydroxyphenylpyruvate c + L Glutamate c in the cytosol. Tyrosine transaminase (EC 2.6.1.1, 2.6.1.5, 2.6.1.9, 2.6.1.57), encoded by GenBank_aminotransferase_class_I_and_II_Clo1313_1467 or GenBank_aminotransferase_class_I_and_II_Clo1313_1657 or GenBank_histidinol__phosphate_aminotransferase_Clo1313_0424 or GenBank_histidinol__phosphate_aminotransferase_Clo1313_1619. Rhea 15093, 15094, 15095, 15096; KEGG R00734; MetaNetX MNXR32524.
- Chorismate_c + L Glutamine c → Anthranilate_c + L Glutamate c + H plus c + Pyruvate_c in the cytosol. Anthranilate synthase (EC 4.1.3.27), encoded by GenBank_glutamine_amidotransferase_of_anthranilate_synthase_Clo1313_1345. Rhea 21732, 21733, 21734, 21735; KEGG R00986; MetaNetX MNXR32743.
- Anthranilate_c + 5-Phospho-alpha-D-ribose 1-diphosphate → H plus c + PPi_c + N 5 phosphoribosyl anthranilate c in the cytosol. Anthranilate phosphoribosyltransferase (EC 2.4.2.18), encoded by GenBank_anthranilate_phosphoribosyltransferase_Clo1313_1346. Rhea 11768, 11769, 11770, 11771; KEGG R01073; MetaNetX MNXR55047.
- H plus c + Prephenate_c → CO2_c + H2O_c + Phenylpyruvate_c in the cytosol. Prephenate dehydratase (EC 4.2.1.51, 4.2.1.91), encoded by GenBank_Prephenate_dehydratase_Clo1313_2933. Rhea 21648, 21649, 21650, 21651; KEGG R01373; MetaNetX MNXR4404.
- 5 Dehydroquinate c + H plus c + NADH_c → NAD_c + Quinate_c in the cytosol. Quinate dehydrogenase (EC 1.1.1.24, 1.1.1.282), encoded by GenBank_shikimate_5__dehydrogenase_Clo1313_1366.
- NAD_c + Prephenate_c → p hydroxyphenylpyruvate c + CO2_c + NADH_c in the cytosol. Prephenate dehydrogenase (EC 1.3.1.12), encoded by GenBank_Prephenate_dehydrogenase_Clo1313_2469. Rhea 13869, 13870, 13871, 13872; KEGG R01728; MetaNetX MNXR4402.
- 1 2 carboxyphenylamino 1 deoxyribulose 5 phosphate c + H plus c → Indoleglycerol phosphate c + CO2_c + H2O_c in the cytosol. Indole-3-glycerol-phosphate synthase (EC 4.1.1.48), encoded by GenBank_Indole__3__glycerol__phosphate_synthase_Clo1313_1347. Rhea 23476, 23477, 23478, 23479; KEGG R03508; MetaNetX MNXR3091.
- Indoleglycerol phosphate c → Glyceraldehyde3 phosphate c + indol_c in the cytosol. Tryptophan synthase (indoleglycerol phosphate) (EC 4.1.2.8, 4.2.1.20), encoded by GenBank_tryptophan_synthase,_beta_subunit_Clo1313_0836 or GenBank_tryptophan_synthase,_alpha_subunit_Clo1313_0837 or GenBank_pyridoxal__phosphate_dependent_TrpB__like_enzyme_Clo1313_1046. Rhea 14081, 14082, 14083, 14084; KEGG R02340; MetaNetX MNXR5141.
- indol_c + L Serine c → H2O_c + L Tryptophan c in the cytosol. Tryptophan synthase (indole) (EC 4.2.1.20), encoded by GenBank_tryptophan_synthase,_beta_subunit_Clo1313_0836 or GenBank_tryptophan_synthase,_alpha_subunit_Clo1313_0837 or GenBank_pyridoxal__phosphate_dependent_TrpB__like_enzyme_Clo1313_1046. Rhea 26434, 26435, 26436, 26437; KEGG R00674; MetaNetX MNXR5140.
- Chorismate_c → Prephenate_c in the cytosol. Chorismate mutase (EC 5.4.99.5), encoded by GenBank_amino_acid__binding_ACT_domain_protein_Clo1313_0871 or GenBank_chorismate_mutase_Clo1313_1513. Rhea 13897, 13898, 13899, 13900; KEGG R01715; MetaNetX MNXR1159.
- DAHP_c → 5 Dehydroquinate c + Phosphate_c in the cytosol. 3-dehydroquinate synthase (EC 4.2.3.4), encoded by GenBank_3__dehydroquinate_synthase_Clo1313_1435. Rhea 21968, 21969, 21970, 21971; KEGG R03083; MetaNetX MNXR1594.
- Phosphoenolpyruvate_c + 3 phosphoshikimate c → 5 O 1 Carboxyvinyl 3 phosphoshikimate c + Phosphate_c in the cytosol. 3-phosphoshikimate 1-carboxyvinyltransferase (EC 2.5.1.19), encoded by GenBank_3__phosphoshikimate_1__carboxyvinyltransferase_Clo1313_0636 or GenBank_3__phosphoshikimate_1__carboxyvinyltransferase_Clo1313_2470. Rhea 21256, 21257, 21258, 21259; KEGG R03460; MetaNetX MNXR4464.

Subsystem: Tyrosine, Tryptophan, and Phenylalanine Metabolism